AGORA2 Streptococcus agalactiae GB00888: Transport, extracellular (part 3 of 3)
Organism: Streptococcus agalactiae GB00888
466 reactions and 121 genes.

306. Transport of Ammonium ion (NH4tb), EC 3.2.1.18
   Ammonium [extracellular space] ⇌ Ammonium [cytosol]

307. transport of D-Glucuronate Nisoldipine (M5) Glucuronide (NSLDP_M5_GLCt)
   Nisoldipine (M5) Glucuronide [extracellular space] → Nisoldipine (M5) Glucuronide [cytosol]
   Genes: 1154937.3.913_58.peg

308. beta-glucuronidase reaction product export Nisoldipine (M5) (NSLDP_M5te)
   Nisoldipine (M5) [cytosol] → Nisoldipine (M5) [extracellular space]

309. transport of D-Glucuronate Norverapamil Glucuronide (NVERP_GLCt)
   Norverapamil Glucuronide [extracellular space] → Norverapamil Glucuronide [cytosol]
   Genes: 1154937.3.913_58.peg

310. beta-glucuronidase reaction product export Norverapamil (NVERPte)
   Norverapamil [cytosol] → Norverapamil [extracellular space]

311. transport of D-Glucuronate N-Hydroxylated Phenacetin Glucuronide (N_OH_PHTN_GLCt)
   N-Hydroxylated Phenacetin Glucuronide [extracellular space] → N-Hydroxylated Phenacetin Glucuronide [cytosol]
   Genes: 1154937.3.913_58.peg

312. beta-glucuronidase reaction product export N-Hydroxylated Phenacetin (N_OH_PHTNte)
   N-Hydroxylated Phenacetin [cytosol] → N-Hydroxylated Phenacetin [extracellular space]

313. O2 transport in via diffusion (O2t5i)
   O2 [extracellular space] → O2 [cytosol]

314. transport of D-Glucuronate O-Desmethylepigalantamine Glucuronide (ODSM_EGLTMN_GLCt)
   O-Desmethylepigalantamine Glucuronide [extracellular space] → O-Desmethylepigalantamine Glucuronide [cytosol]
   Genes: 1154937.3.913_58.peg

315. beta-glucuronidase reaction product export O-Desmethylepigalantamine (ODSM_EGLTMNte)
   O-Desmethylepigalantamine [cytosol] → O-Desmethylepigalantamine [extracellular space]

316. transport of D-Glucuronate O-Desmethylgalantamine Glucuronide (ODSM_GLTMN_GLCt)
   O-Desmethylgalantamine Glucuronide [extracellular space] → O-Desmethylgalantamine Glucuronide [cytosol]
   Genes: 1154937.3.913_58.peg

317. beta-glucuronidase reaction product export O-Desmethylgalantamine (ODSM_GLTMNte)
   O-Desmethylgalantamine [cytosol] → O-Desmethylgalantamine [extracellular space]

318. transport of D-Glucuronate Etravarine Monohydroxylated Glucuronide (M7) (OH_ETR_GLCt)
   Etravarine Monohydroxylated Glucuronide (M7) [extracellular space] → Etravarine Monohydroxylated Glucuronide (M7) [cytosol]
   Genes: 1154937.3.913_58.peg

319. beta-glucuronidase reaction product export Etravarine Monohydroxylated (M1  M2  M3) (OH_ETRte)
   Etravarine Monohydroxylated (M1, M2, M3) [cytosol] → Etravarine Monohydroxylated (M1, M2, M3) [extracellular space]

320. transport of D-Glucuronate Phenobarbital O-Glucuronide (OH_PBL_GLCt)
   Phenobarbital O-Glucuronide [extracellular space] → Phenobarbital O-Glucuronide [cytosol]
   Genes: 1154937.3.913_58.peg

321. beta-glucuronidase reaction product export P-Hydroxyphenobarbital (OH_PBLte)
   P-Hydroxyphenobarbital [cytosol] → P-Hydroxyphenobarbital [extracellular space]

322. L-phenylalanine reversible transport via proton symport (PHEt2r)
   H+ [extracellular space] + L-phenylalanine [extracellular space] ⇌ H+ [cytosol] + L-phenylalanine [cytosol]

323. transport of D-Glucuronate 3-(3-hydroxyphenyl)propionate glucuronide (PHPPA_GLCt)
   3-(3-Hydroxyphenyl)Propionate Glucuronide [extracellular space] → 3-(3-Hydroxyphenyl)Propionate Glucuronide [cytosol]
   Genes: 1154937.3.913_58.peg

324. beta-glucuronidase reaction product export 3-(3-hydroxyphenyl)propionate (PHPPAte)
   p-hydroxyphenylpropionic acid [cytosol] → p-hydroxyphenylpropionic acid [extracellular space]

325. transport of D-Glucuronate Phenacetin Glucuronide (PHTN_GLCt)
   Phenacetin Glucuronide [extracellular space] → Phenacetin Glucuronide [cytosol]
   Genes: 1154937.3.913_58.peg

326. phosphate transport via ABC system (PIabc), EC 3.6.3.27
   ATP [cytosol] + H2O [cytosol] + phosphate [extracellular space] → ADP [cytosol] + H+ [cytosol] + 2 phosphate [cytosol]
   Genes: (SAG0346_RS111600 or SAG0346_RS116965) and (SAG0346_RS116960 or SAG0346_RS111605 or SAG0346_RS111610) and (SAG0346_RS111595 or SAG0346_RS116970) and (SAG0346_RS116975 or SAG0346_RS111590)

327. Pantothenate transport via ECF transporter (PNTOabc)
   ATP [cytosol] + H2O [cytosol] + (R)-Pantothenate [extracellular space] → ADP [cytosol] + H+ [cytosol] + phosphate [cytosol] + (R)-Pantothenate [cytosol]

328. transport of D-Glucuronate Probenecid Acyl Beta-D-Glucuronide (PROB_GLCt)
   Probenecid Acyl Beta-D-Glucuronide [extracellular space] → Probenecid Acyl Beta-D-Glucuronide [cytosol]
   Genes: 1154937.3.913_58.peg

329. beta-glucuronidase reaction product export Probenecid (PROBte)
   Probenecid [cytosol] → Probenecid [extracellular space]

330. transport of D-Glucuronate Prontosil Glucuronide (PRONT_GLCt)
   Prontosil Glucuronide [extracellular space] → Prontosil Glucuronide [cytosol]
   Genes: 1154937.3.913_58.peg

331. beta-glucuronidase reaction product export Prontosil (PRONTte)
   Prontosil [cytosol] → Prontosil [extracellular space]

332. transport of D-Glucuronate Propranolol Glucuronide (PROPL_GLCt)
   Propranolol Glucuronide [extracellular space] → Propranolol Glucuronide [cytosol]
   Genes: 1154937.3.913_58.peg

333. beta-glucuronidase reaction product export Propranolol (PROPLte)
   Propranolol [cytosol] → Propranolol [extracellular space]

334. L-proline transport via ABC system (PROabc)
   ATP [cytosol] + H2O [cytosol] + L-proline [extracellular space] → ADP [cytosol] + H+ [cytosol] + phosphate [cytosol] + L-proline [cytosol]
   Genes: SAG0346_RS119075 or SAG0346_RS0110380

335. transport of D-Glucuronate Paroxetine Mii Glucuronide (PRX_MII_GLCt)
   Paroxetine Mii Glucuronide [extracellular space] → Paroxetine Mii Glucuronide [cytosol]
   Genes: 1154937.3.913_58.peg

336. beta-glucuronidase reaction product export Paroxetine Mii (PRX_MIIte)
   Paroxetine Mii [cytosol] → Paroxetine Mii [extracellular space]

337. transport of D-Glucuronate Paroxetine Mi Glucuronide (PRX_MI_GLCt)
   Paroxetine Mi Glucuronide [extracellular space] → Paroxetine Mi Glucuronide [cytosol]
   Genes: 1154937.3.913_58.peg

338. beta-glucuronidase reaction product export Paroxetine Mi (PRX_MIte)
   Paroxetine Mi [cytosol] → Paroxetine Mi [extracellular space]

339. Putrescine-ABC transport (PTRCabc), EC 3.6.3.31
   ATP [cytosol] + H2O [cytosol] + Putrescine [extracellular space] → ADP [cytosol] + H+ [cytosol] + phosphate [cytosol] + Putrescine [cytosol]
   Genes: unknown genes and SAG0346_RS111075 and SAG0346_RS111065 and SAG0346_RS111060 and SAG0346_RS111070

340. transport of D-Glucuronate pitavastatin-glucuronide (PTVSTGLUCt)
   pitavastatin-glucuronide [extracellular space] → pitavastatin-glucuronide [cytosol]
   Genes: 1154937.3.913_58.peg

341. beta-glucuronidase reaction product export pitavastatin (PTVSTte)
   pitavastatin [cytosol] → pitavastatin [extracellular space]

342. transport of D-Glucuronate pravastatin glucuronide (PVSGLUCt)
   pravastatin glucuronide [extracellular space] → pravastatin glucuronide [cytosol]
   Genes: 1154937.3.913_58.peg

343. beta-glucuronidase reaction product export pravastatin (PVSte)
   pravastatin [cytosol] → pravastatin [extracellular space]

344. Ubiquinone-8 uptake via ABC transporter (Q8abc)
   ATP [cytosol] + H2O [cytosol] + Ubiquinone-8 [extracellular space] → ADP [cytosol] + H+ [cytosol] + phosphate [cytosol] + Ubiquinone-8 [cytosol]

345. transport of D-Glucuronate Lactam N-Glucuronide Of R406 (R406_GLCt)
   Lactam N-Glucuronide Of R406 [extracellular space] → Lactam N-Glucuronide Of R406 [cytosol]
   Genes: 1154937.3.913_58.peg

346. beta-glucuronidase reaction product export R406 (R406te)
   R406 [cytosol] → R406 [extracellular space]

347. transport of D-Glucuronate Glucuronide R529 (R529_GLCt)
   Glucuronide R529 [extracellular space] → Glucuronide R529 [cytosol]
   Genes: 1154937.3.913_58.peg

348. beta-glucuronidase reaction product export R529 (R529te)
   R529 [cytosol] → R529 [extracellular space]

349. Transport of regorafenib-glucuronide (REGFNB_GLCt)
   regorafenib-N-ß-glucuronide [extracellular space] → regorafenib-N-ß-glucuronide [cytosol]
   Genes: 1154937.3.913_58.peg

350. beta-glucuronidase reaction product export regorafenib (REGFNBte)
   Regorafenib [cytosol] → Regorafenib [extracellular space]

351. transport of D-Glucuronate Repaglinide Acyl-Beta-D-Glucuronide (REP_GLCt)
   Repaglinide Acyl-Beta-D-Glucuronide [extracellular space] → Repaglinide Acyl-Beta-D-Glucuronide [cytosol]
   Genes: 1154937.3.913_58.peg

352. beta-glucuronidase reaction product export Repaglinide (REPte)
   Repaglinide [cytosol] → Repaglinide [extracellular space]

353. riboflavin transport in via proton symport reversible (RIBFLVt2r)
   H+ [extracellular space] + Riboflavin [extracellular space] ⇌ H+ [cytosol] + Riboflavin [cytosol]
   Genes: SAG0346_RS119790

354. transport of D-Glucuronate SKF 104557 Carbamyl Glucuronide (RPN_104557_CB_GLCt)
   SKF 104557 Carbamyl Glucuronide [extracellular space] → SKF 104557 Carbamyl Glucuronide [cytosol]
   Genes: 1154937.3.913_58.peg

355. beta-glucuronidase reaction product export SKF 104557  (N-Despropyl Ropinirole) (RPN_104557te)
   SKF 104557 (N-Despropyl Ropinirole) [cytosol] → SKF 104557 (N-Despropyl Ropinirole) [extracellular space]

356. transport of D-Glucuronate SKF 96990 Glucuronide (RPN_96990_GLCt)
   SKF 96990 Glucuronide [extracellular space] → SKF 96990 Glucuronide [cytosol]
   Genes: 1154937.3.913_58.peg

357. beta-glucuronidase reaction product export SKF 96990 (RPN_96990te)
   SKF 96990 [cytosol] → SKF 96990 [extracellular space]

358. transport of D-Glucuronate SKF 89124 Glucuronide (RPN_OH_GLCt)
   SKF 89124 Glucuronide [extracellular space] → SKF 89124 Glucuronide [cytosol]
   Genes: 1154937.3.913_58.peg

359. beta-glucuronidase reaction product export Hydroxy Ropinirole (RPN_OHte)
   Hydroxy Ropinirole [cytosol] → Hydroxy Ropinirole [extracellular space]

360. transport of D-Glucuronate rosuvastatin-glucuronide (RSVGLUCt)
   rosuvastatin-glucuronide [extracellular space] → rosuvastatin-glucuronide [cytosol]
   Genes: 1154937.3.913_58.peg

361. beta-glucuronidase reaction product export rosuvastatin (RSVte)
   rosuvastatin [cytosol] → rosuvastatin [extracellular space]

362. transport of D-Glucuronate R-6-Hydroxywarfarin Glucuronate (R_6OH_WARF_GLCt)
   R-6-Hydroxywarfarin Glucuronate [extracellular space] → R-6-Hydroxywarfarin Glucuronate [cytosol]
   Genes: 1154937.3.913_58.peg

363. beta-glucuronidase reaction product export R-6-Hydroxywarfarin (R_6OH_WARFte)
   R-6-Hydroxywarfarin [cytosol] → R-6-Hydroxywarfarin [extracellular space]

364. transport of D-Glucuronate R-7-Hydroxy Warfarin Glucuronate (R_7OH_WARF_GLCt)
   R-7-Hydroxy Warfarin Glucuronate [extracellular space] → R-7-Hydroxy Warfarin Glucuronate [cytosol]
   Genes: 1154937.3.913_58.peg

365. beta-glucuronidase reaction product export R-7-Hydroxywarfarin (R_7OH_WARFte)
   R-7-Hydroxywarfarin [cytosol] → R-7-Hydroxywarfarin [extracellular space]

366. transport of D-Glucuronate R-8-Hydroxywarfarin Glucuronate (R_8OH_WARF_GLCt)
   R-8-Hydroxywarfarin Glucuronate [extracellular space] → R-8-Hydroxywarfarin Glucuronate [cytosol]
   Genes: 1154937.3.913_58.peg

367. beta-glucuronidase reaction product export R-8-Hydroxywarfarin (R_8OH_WARFte)
   R-8-Hydroxywarfarin [cytosol] → R-8-Hydroxywarfarin [extracellular space]

368. salicin transport via PEP:Pyr PTS (SALCpts)
   Phosphoenolpyruvate [cytosol] + Salicin [extracellular space] → Pyruvate [cytosol] + Salicin 6-phosphate [cytosol]
   Genes: unknown gene and (SAG0346_RS115620 or SAG0346_RS112635) and SAG0346_RS115470 and (SAG0346_RS112635 or SAG0346_RS115620) and (SAG0346_RS112635 or SAG0346_RS115620)

369. D sorbitol transport via PEPPyr PTS (SBTpts)
   Phosphoenolpyruvate [cytosol] + D-glucitol [extracellular space] → Pyruvate [cytosol] + D-Sorbitol 6-phosphate [cytosol]
   Genes: unknown genes and SAG0346_RS115470

370. beta-glucuronidase reaction product export Sb-611855 (Intermediate Of M3) (SB_611855te)
   Sb-611855 (Intermediate Of M3) [cytosol] → Sb-611855 (Intermediate Of M3) [extracellular space]

371. beta-glucuronidase reaction product export Sb_Y (Intermediate Of M4) (SB_Yte)
   Sb_Y (Intermediate Of M4) [cytosol] → Sb_Y (Intermediate Of M4) [extracellular space]

372. transport of D-Glucuronate SCH 488128 (SCH_488128t)
   SCH 488128 [extracellular space] → SCH 488128 [cytosol]
   Genes: 1154937.3.913_58.peg

373. transport of D-Glucuronate SCH 57871 Glucuronide (SCH_57871_GLCt)
   SCH 57871 Glucuronide [extracellular space] → SCH 57871 Glucuronide [cytosol]
   Genes: 1154937.3.913_58.peg

374. beta-glucuronidase reaction product export SCH 57871 (SCH_57871te)
   SCH 57871 [cytosol] → SCH 57871 [extracellular space]

375. L-serine reversible transport via proton symport (SERt2r)
   H+ [extracellular space] + L-serine [extracellular space] ⇌ H+ [cytosol] + L-serine [cytosol]

376. transport of D-Glucuronate Nw 1689 Acyl Glucuronide (SFND_1689_GLCt)
   Nw 1689 Acyl Glucuronide [extracellular space] → Nw 1689 Acyl Glucuronide [cytosol]
   Genes: 1154937.3.913_58.peg

377. beta-glucuronidase reaction product export Nw 1689 (N-Dealkylated Safinamide) (SFND_1689te)
   Nw 1689 (N-Dealkylated Safinamide) [cytosol] → Nw 1689 (N-Dealkylated Safinamide) [extracellular space]

378. transport of D-Glucuronate Sulfathiazole Glucuronide (SFTZ_GLCt)
   Sulfathiazole Glucuronide [extracellular space] → Sulfathiazole Glucuronide [cytosol]
   Genes: 1154937.3.913_58.peg

379. beta-glucuronidase reaction product export Sulfathiazole (SFTZte)
   Sulfathiazole [cytosol] → Sulfathiazole [extracellular space]

380. transport of D-Glucuronate simvastatin-acyl-glucuronide (SIMVGLUCt)
   simvastatin-acyl-glucuronide [extracellular space] → simvastatin-acyl-glucuronide [cytosol]
   Genes: 1154937.3.913_58.peg

381. transport of D-Glucuronate 2-Sulfamoylacetylphenol Glucuronide (SMAP_GLCt)
   2-Sulfamoylacetylphenol Glucuronide [extracellular space] → 2-Sulfamoylacetylphenol Glucuronide [cytosol]
   Genes: 1154937.3.913_58.peg

382. beta-glucuronidase reaction product export 2-Sulfamoylacetylphenol (SMAPte)
   2-Sulfamoylacetylphenol [cytosol] → 2-Sulfamoylacetylphenol [extracellular space]

383. beta-glucuronidase reaction product export simvastatin dihydroxy acid form (SMVACIDte)
   simvastatin dihydroxy acid form [cytosol] → simvastatin dihydroxy acid form [extracellular space]

384. transport of D-Glucuronate SN38 glucuronide (SN38Gt)
   SN38 glucuronide [extracellular space] → SN38 glucuronide [cytosol]
   Genes: 1154937.3.913_58.peg

385. beta-glucuronidase reaction product export SN-38 (active metabolite of irinotecan) (SN38te)
   SN-38 [cytosol] → SN-38 [extracellular space]

386. sulfate transport in via proton symport (SO4t2)
   H+ [extracellular space] + sulfate [extracellular space] ⇌ H+ [cytosol] + sulfate [cytosol]

387. spermidine transport via ABC system (SPMDabc), EC 3.6.3.31
   ATP [cytosol] + H2O [cytosol] + Spermidine [extracellular space] → ADP [cytosol] + H+ [cytosol] + phosphate [cytosol] + Spermidine [cytosol]
   Genes: SAG0346_RS111070 and SAG0346_RS111060 and SAG0346_RS111065 and unknown gene and SAG0346_RS111075 and unknown genes

388. transport of D-Glucuronate Sulfinpyrazone Glucuronide (SPZ_GLCt)
   Sulfinpyrazone Glucuronide [extracellular space] → Sulfinpyrazone Glucuronide [cytosol]
   Genes: 1154937.3.913_58.peg

389. transport of D-Glucuronate Sulfinpyrazone Sulfone Glucuronide (SPZ_SFN_GLCt)
   Sulfinpyrazone Sulfone Glucuronide [extracellular space] → Sulfinpyrazone Sulfone Glucuronide [cytosol]
   Genes: 1154937.3.913_58.peg

390. beta-glucuronidase reaction product export Sulfinpyrazone Sulfone (SPZ_SFNte)
   Sulfinpyrazone Sulfone [cytosol] → Sulfinpyrazone Sulfone [extracellular space]

391. beta-glucuronidase reaction product export Sulfinpyrazone (SPZte)
   Sulfinpyrazone [cytosol] → Sulfinpyrazone [extracellular space]

392. transport of D-Glucuronate Sitagliptin M3 (Ether Glucuronide Conjugate Of A Hydroxylated Derivative) (STG_M3t)
   Sitagliptin M3 (Ether Glucuronide Conjugate Of A Hydroxylated Derivative) [extracellular space] → Sitagliptin M3 (Ether Glucuronide Conjugate Of A Hydroxylated Derivative) [cytosol]
   Genes: 1154937.3.913_58.peg

393. transport of D-Glucuronate Sitagliptin M4 (N-Carbomyl Glucuronide Conjugate) (STG_M4t)
   Sitagliptin M4 (N-Carbomyl Glucuronide Conjugate) [extracellular space] → Sitagliptin M4 (N-Carbomyl Glucuronide Conjugate) [cytosol]
   Genes: 1154937.3.913_58.peg

394. beta-glucuronidase reaction product export Sitagliptin (STGte)
   Sitagliptin [cytosol] → Sitagliptin [extracellular space]

395. Succinate transport via diffusion (SUCCt)
   Succinate [cytosol] ⇌ Succinate [extracellular space]

396. sucrose transport via PEP:Pyr PTS (SUCpts), EC 2.7.1.69
   Phosphoenolpyruvate [cytosol] + Sucrose [extracellular space] → Pyruvate [cytosol] + Sucrose 6-phosphate [cytosol]
   Genes: unknown gene and SAG0346_RS113880 and SAG0346_RS115470 and SAG0346_RS113880

397. transport of D-Glucuronate S-4-Hydroxywarfarin Glucuronate (S_4OH_WARF_GLCt)
   S-4-Hydroxywarfarin Glucuronate [extracellular space] → S-4-Hydroxywarfarin Glucuronate [cytosol]
   Genes: 1154937.3.913_58.peg

398. beta-glucuronidase reaction product export S-4-Hydroxywarfarin (S_4OH_WARFte)
   S-4-Hydroxywarfarin [cytosol] → S-4-Hydroxywarfarin [extracellular space]

399. transport of D-Glucuronate S-6-Hydroxywarfarin Glucuronate (S_6OH_WARF_GLCt)
   S-6-Hydroxywarfarin Glucuronate [extracellular space] → S-6-Hydroxywarfarin Glucuronate [cytosol]
   Genes: 1154937.3.913_58.peg

400. beta-glucuronidase reaction product export S-6-Hydroxywarfarin (S_6OH_WARFte)
   S-6-Hydroxywarfarin [cytosol] → S-6-Hydroxywarfarin [extracellular space]

401. transport of D-Glucuronate N-(2-Methyl-3-Chlorophenyl)-Anthranilic Acid (TATt)
   N-(2-Methyl-3-Chlorophenyl)-Anthranilic Acid [extracellular space] → N-(2-Methyl-3-Chlorophenyl)-Anthranilic Acid [cytosol]
   Genes: 1154937.3.913_58.peg

402. transport of D-Glucuronate Troglitazone Glucuronide (TGZ_GLCt)
   Troglitazone Glucuronide [extracellular space] → Troglitazone Glucuronide [cytosol]
   Genes: 1154937.3.913_58.peg

403. beta-glucuronidase reaction product export Troglitazone (TGZte)
   Troglitazone [cytosol] → Troglitazone [extracellular space]

404. thiamine transport via ABC system (THMabc)
   ATP [cytosol] + H2O [cytosol] + Thiamin [extracellular space] → ADP [cytosol] + H+ [cytosol] + phosphate [cytosol] + Thiamin [cytosol]
   Genes: 1154937.3.1033.peg

405. L-threonine reversible transport via proton symport (THRt2r)
   H+ [extracellular space] + L-threonine [extracellular space] ⇌ H+ [cytosol] + L-threonine [cytosol]

406. beta-glucuronidase reaction product export thiomethyl-sulphoxide-conjugate-acetaminophen (THSACMPte)
   thiomethyl-sulphoxide-conjugate-acetaminophen [cytosol] → thiomethyl-sulphoxide-conjugate-acetaminophen [extracellular space]

407. beta-glucuronidase reaction product export Tolfenamic Acid 1A (TLF_A_1Ate)
   Tolfenamic Acid 1A [cytosol] → Tolfenamic Acid 1A [extracellular space]

408. beta-glucuronidase reaction product export Tolfenamic Acid 1B (TLF_A_1Bte)
   Tolfenamic Acid 1B [cytosol] → Tolfenamic Acid 1B [extracellular space]

409. beta-glucuronidase reaction product export Tolfenamic Acid 1X (TLF_A_1Xte)
   Tolfenamic Acid 1X [cytosol] → Tolfenamic Acid 1X [extracellular space]

410. beta-glucuronidase reaction product export Tolfenamic Acid 2A (TLF_A_2Ate)
   Tolfenamic Acid 2A [cytosol] → Tolfenamic Acid 2A [extracellular space]

411. beta-glucuronidase reaction product export Tolfenamic Acid 2 (TLF_A_2te)
   Tolfenamic Acid 2 [cytosol] → Tolfenamic Acid 2 [extracellular space]

412. beta-glucuronidase reaction product export Tolfenamic Acid 3 (TLF_A_3te)
   Tolfenamic Acid 3 [cytosol] → Tolfenamic Acid 3 [extracellular space]

413. beta-glucuronidase reaction product export Tolfenamic Acid 4 (TLF_A_4te)
   Tolfenamic Acid 4 [cytosol] → Tolfenamic Acid 4 [extracellular space]

414. transport of D-Glucuronate N-(2-Hydroxymethyl-3-Chlorophenyl)-Anthranilic Acid (TLF_A_M1t)
   N-(2-Hydroxymethyl-3-Chlorophenyl)-Anthranilic Acid [extracellular space] → N-(2-Hydroxymethyl-3-Chlorophenyl)-Anthranilic Acid [cytosol]
   Genes: 1154937.3.913_58.peg

415. transport of D-Glucuronate N-(2-Hydroxymethyl-3-Chloro-4-Hydroxyphenyl)-Anthranilic Acid (TLF_A_M2t)
   N-(2-Hydroxymethyl-3-Chloro-4-Hydroxyphenyl)-Anthranilic Acid [extracellular space] → N-(2-Hydroxymethyl-3-Chloro-4-Hydroxyphenyl)-Anthranilic Acid [cytosol]
   Genes: 1154937.3.913_58.peg

416. transport of D-Glucuronate N-(2-Formyl-3-Chlorophenyl) Anthranilic Acid (TLF_A_M3t)
   N-(2-Formyl-3-Chlorophenyl) Anthranilic Acid [extracellular space] → N-(2-Formyl-3-Chlorophenyl) Anthranilic Acid [cytosol]
   Genes: 1154937.3.913_58.peg

417. transport of D-Glucuronate Tolfenamic Acid M4A (TLF_A_M4At)
   Tolfenamic Acid M4A [extracellular space] → Tolfenamic Acid M4A [cytosol]
   Genes: 1154937.3.913_58.peg

418. transport of D-Glucuronate N-(2-Methyl-3- Chloro-4-Hydroxyphenyl)-Anthranilic Acid (TLF_A_M4t)
   N-(2-Methyl-3- Chloro-4-Hydroxyphenyl)-Anthranilic Acid [extracellular space] → N-(2-Methyl-3- Chloro-4-Hydroxyphenyl)-Anthranilic Acid [cytosol]
   Genes: 1154937.3.913_58.peg

419. transport of D-Glucuronate Tolfenamic Acid M5A (TLF_A_M5At)
   Tolfenamic Acid M5A [extracellular space] → Tolfenamic Acid M5A [cytosol]
   Genes: 1154937.3.913_58.peg

420. transport of D-Glucuronate Tolfenamic Acid M5B (TLF_A_M5Bt)
   Tolfenamic Acid M5B [extracellular space] → Tolfenamic Acid M5B [cytosol]
   Genes: 1154937.3.913_58.peg

421. transport of D-Glucuronate N-(2-Carboxy-3-Chlorophenyl)-Anthranilic Acid (TLF_A_M6t)
   N-(2-Carboxy-3-Chlorophenyl)-Anthranilic Acid [extracellular space] → N-(2-Carboxy-3-Chlorophenyl)-Anthranilic Acid [cytosol]
   Genes: 1154937.3.913_58.peg

422. transport of D-Glucuronate N-(2-Methyl-3-Chloro-4-Metoxyphenyl)-Anthranilic Acid (TLF_A_M9t)
   N-(2-Methyl-3-Chloro-4-Metoxyphenyl)-Anthranilic Acid [extracellular space] → N-(2-Methyl-3-Chloro-4-Metoxyphenyl)-Anthranilic Acid [cytosol]
   Genes: 1154937.3.913_58.peg

423. beta-glucuronidase reaction product export Tolfenamic Acid (TLF_Ate)
   Tolfenamic Acid [cytosol] → Tolfenamic Acid [extracellular space]

424. transport of D-Glucuronate Telmisartan Glucuronide (TLMS_GLCt)
   Telmisartan Glucuronide [extracellular space] → Telmisartan Glucuronide [cytosol]
   Genes: 1154937.3.913_58.peg

425. beta-glucuronidase reaction product export Telmisartan (TLMSte)
   Telmisartan [cytosol] → Telmisartan [extracellular space]

426. beta-glucuronidase reaction product export thiomethyl-conjugate-acetaminophen (TMACMPte)
   thiomethyl-conjugate-acetaminophen [cytosol] → thiomethyl-conjugate-acetaminophen [extracellular space]

427. transport of D-Glucuronate Tolcapone N-Acetyl Amino Glucuronide (TOLCP_AC_GLCt)
   Tolcapone N-Acetyl Amino Glucuronide [extracellular space] → Tolcapone N-Acetyl Amino Glucuronide [cytosol]
   Genes: 1154937.3.913_58.peg

428. beta-glucuronidase reaction product export Tolcapone N-Acetyl Amino Metabolite (TOLCP_ACte)
   Tolcapone N-Acetyl Amino Metabolite [cytosol] → Tolcapone N-Acetyl Amino Metabolite [extracellular space]

429. transport of D-Glucuronate Tolcapone Amine Glucuronide (TOLCP_AM_GLCt)
   Tolcapone Amine Glucuronide [extracellular space] → Tolcapone Amine Glucuronide [cytosol]
   Genes: 1154937.3.913_58.peg

430. beta-glucuronidase reaction product export Tolcapone Amine Derivative (TOLCP_AMte)
   Tolcapone Amine Derivative [cytosol] → Tolcapone Amine Derivative [extracellular space]

431. transport of D-Glucuronate Tolcapone 3-Beta-D-Glucuronide (TOLCP_GLCt)
   Tolcapone 3-Beta-D-Glucuronide [extracellular space] → Tolcapone 3-Beta-D-Glucuronide [cytosol]
   Genes: 1154937.3.913_58.peg

432. beta-glucuronidase reaction product export Tolcapone?è (TOLCPte)
   Tolcapone [cytosol] → Tolcapone [extracellular space]

433. beta-glucuronidase reaction product export Tempol Hydroxylamine (TPNOHte)
   Tempol Hydroxylamine [cytosol] → Tempol Hydroxylamine [extracellular space]

434. transport of D-Glucuronate Tempol 1-O-Glucuronide And 4-O-Glucoside (TPNO_1GLC_4Gt)
   Tempol 1-O-Glucuronide And 4-O-Glucoside [extracellular space] → Tempol 1-O-Glucuronide And 4-O-Glucoside [cytosol]
   Genes: 1154937.3.913_58.peg

435. transport of D-Glucuronate Tempol 4-O-Glucuronide (TPNO_4GLCt)
   Tempol 4-O-Glucuronide [extracellular space] → Tempol 4-O-Glucuronide [cytosol]
   Genes: 1154937.3.913_58.peg

436. beta-glucuronidase reaction product export Tempol 4-O-Glucoside (TPNO_4Gte)
   Tempol 4-O-Glucoside [cytosol] → Tempol 4-O-Glucoside [extracellular space]

437. trehalose transport via PEP:Pyr PTS (TREpts), EC 2.7.1.69
   Phosphoenolpyruvate [cytosol] + Trehalose [extracellular space] → Pyruvate [cytosol] + alpha,alpha-Trehalose 6-phosphate [cytosol]
   Genes: SAG0346_RS114780 and SAG0346_RS115470 and SAG0346_RS114780 and unknown gene

438. L-tryptophan reversible transport via proton symport (TRPt2r)
   H+ [extracellular space] + L-tryptophan [extracellular space] ⇌ H+ [cytosol] + L-tryptophan [cytosol]

439. transport of D-Glucuronate thiomethyl-sulphoxide-acetaminophen-glucuronide (TSACMGLUCt)
   thiomethyl-sulphoxide-acetaminophen-glucuronide [extracellular space] → thiomethyl-sulphoxide-acetaminophen-glucuronide [cytosol]
   Genes: 1154937.3.913_58.peg

440. L-tyrosine reversible transport via proton symport (TYRt2r)
   H+ [extracellular space] + L-tyrosine [extracellular space] ⇌ H+ [cytosol] + L-tyrosine [cytosol]

441. uracil transport in via proton symport (URAt2)
   H+ [extracellular space] + uracil [extracellular space] → H+ [cytosol] + uracil [cytosol]
   Genes: WP_000174081.1 or SAG0346_RS110730

442. L-valine transport via ABC system (VALabc)
   ATP [cytosol] + H2O [cytosol] + L-valine [extracellular space] → ADP [cytosol] + H+ [cytosol] + phosphate [cytosol] + L-valine [cytosol]
   Genes: 1154937.3.1259_24.peg or 1154937.3.1260_25.peg or 1154937.3.1261_26.peg or 1154937.3.1262_23.peg or 1154937.3.1263_22.peg

443. L-Valine Transport via Diffusion (Extracellular to Cytosol) (VALtec)
   L-valine [extracellular space] ⇌ L-valine [cytosol]
   Genes: 1154937.3.1235_29.peg

444. L valine transport in via proton symport (VALt2)
   H+ [extracellular space] + L-valine [extracellular space] → H+ [cytosol] + L-valine [cytosol]
   Genes: SAG0346_RS114130 or SAG0346_RS117300

445. L-Valine Transport in via Sodium Symport (VALt4)
   Sodium [extracellular space] + L-valine [extracellular space] → Sodium [cytosol] + L-valine [cytosol]
   Genes: 1154937.3.1314_27.peg

446. xanthine transport in via proton symport (XANt2)
   H+ [extracellular space] + Xanthine [extracellular space] → H+ [cytosol] + Xanthine [cytosol]
   Genes: 1154937.3.1929.peg

447. Transport of estriol-16-glucuronide (estriolup)
   16-Glucuronide-estriol [extracellular space] → 16-Glucuronide-estriol [cytosol]
   Genes: 1154937.3.913_58.peg

448. Major Facilitator(MFS) TCDB:2.A.1.14.6 (r2137)
   Chloride [extracellular space] ⇌ Chloride [cytosol]
   Genes: SAG0346_RS118640 or SAG0346_RS112350

449. Transport of 1,4-Dihydroxy-2-naphthoate, hypothetical reaction (tDHNA)
   1,4-Dihydroxy-2-naphthoate [extracellular space] ⇌ 1,4-Dihydroxy-2-naphthoate [cytosol]

450. cadmium transport out via antiport, reversible (CD2t6r)
   Cadmium [cytosol] + H+ [extracellular space] + potassium [extracellular space] ⇌ Cadmium [extracellular space] + H+ [cytosol] + potassium [cytosol]
   Genes: SAG0346_RS112930

451. potassium transport via uniport reversible (facilitated diffusion) (Kt1r)
   potassium [extracellular space] ⇌ potassium [cytosol]

452. potassium proton antiporter irreversible (Kt3)
   H+ [extracellular space] + potassium [cytosol] → H+ [cytosol] + potassium [extracellular space]
   Genes: (SAG0346_RS114345 or SAG0346_RS114160) or (SAG0346_RS114155 or SAG0346_RS114350)

453. Zinc transport out via antiport (ZN2t4)
   H+ [extracellular space] + potassium [extracellular space] + Zinc [cytosol] ⇌ H+ [cytosol] + potassium [cytosol] + Zinc [extracellular space]
   Genes: SAG0346_RS112930

454. zinc transport via ABC system (ZNabc), EC 3.6.3.5
   ATP [cytosol] + H2O [cytosol] + Zinc [extracellular space] → ADP [cytosol] + H+ [cytosol] + phosphate [cytosol] + Zinc [cytosol]
   Genes: SAG0346_RS114615 and unknown gene and SAG0346_RS114620

455. Copper transport via ABC system (Cuabc), EC 3.6.3.4
   ATP [cytosol] + Cu2+ [extracellular space] + H2O [cytosol] → ADP [cytosol] + Cu2+ [cytosol] + H+ [cytosol] + phosphate [cytosol]
   Genes: SAG0346_RS117540

456. Copper export via ATPase (Cut1), EC 3.6.3, 3.6.3.4
   ATP [cytosol] + Cu2+ [cytosol] + H2O [cytosol] → ADP [cytosol] + Cu2+ [extracellular space] + H+ [cytosol] + phosphate [cytosol]
   Genes: SAG0346_RS117540

457. transport of D-Glucuronate Hesperetin 3-O-Glucuronide (Aglycone Of Hesperidin) (HST_3_GLCt)
   Hesperetin 3-O-Glucuronide (Aglycone Of Hesperidin) [extracellular space] → Hesperetin 3-O-Glucuronide (Aglycone Of Hesperidin) [cytosol]
   Genes: 1154937.3.913_58.peg

458. beta-glucuronidase reaction product export Hesperetin 3-O-Glucuronide (Aglycone Of Hesperidin) (HST_3_GLCte)
   Hesperetin 3-O-Glucuronide (Aglycone Of Hesperidin) [cytosol] → Hesperetin 3-O-Glucuronide (Aglycone Of Hesperidin) [extracellular space]

459. transport of D-Glucuronate Hesperetin 7-O-Glucuronide (Aglycone Of Hesperidin) (HST_7_GLCt)
   Hesperetin 7-O-Glucuronide (Aglycone Of Hesperidin) [extracellular space] → Hesperetin 7-O-Glucuronide (Aglycone Of Hesperidin) [cytosol]
   Genes: 1154937.3.913_58.peg

460. beta-glucuronidase reaction product export Hesperetin 7-O-Glucuronide (Aglycone Of Hesperidin) (HST_7_GLCte)
   Hesperetin 7-O-Glucuronide (Aglycone Of Hesperidin) [cytosol] → Hesperetin 7-O-Glucuronide (Aglycone Of Hesperidin) [extracellular space]

461. magnesium transport via ABC system (MG2abc), EC 3.6.3.2
   ATP [cytosol] + H2O [cytosol] + magnesium [extracellular space] → ADP [cytosol] + H+ [cytosol] + magnesium [cytosol] + phosphate [cytosol]

462. magnesium transport in/out via permease (no H+) (MGt5)
   magnesium [cytosol] ⇌ magnesium [extracellular space]
   Genes: (WP_000812121.1 or QOR44_RS04195) or (SAG0346_RS113810 or SAG0346_RS115215 or SAG0346_RS111900)

463. D-ribose transport out via ABC system (RIBABCte)
   ATP [cytosol] + H2O [cytosol] + D-ribose [cytosol] → ADP [cytosol] + H+ [cytosol] + phosphate [cytosol] + D-ribose [extracellular space]
   Genes: SAG0346_RS118170 and SAG0346_RS118160 and SAG0346_RS118165 and SAG0346_RS118155

464. D-ribose transport via ABC system (RIBabc), EC 3.6.3.17
   ATP [cytosol] + H2O [cytosol] + D-ribose [extracellular space] → ADP [cytosol] + H+ [cytosol] + phosphate [cytosol] + D-ribose [cytosol]
   Genes: SAG0346_RS118170 and SAG0346_RS118155 and SAG0346_RS118165 and SAG0346_RS118160

465. transport of D-Glucuronate N-(2-Methyl-3-Chloro-5-Hydroxyphenyl)-Anthranilic Acid (TLF_A_M5t)
   N-(2-Methyl-3-Chloro-5-Hydroxyphenyl)-Anthranilic Acid [extracellular space] → N-(2-Methyl-3-Chloro-5-Hydroxyphenyl)-Anthranilic Acid [cytosol]
   Genes: 1154937.3.913_58.peg

466. beta-glucuronidase reaction product export N-(2-Methyl-3-Chloro-5-Hydroxyphenyl)-Anthranilic Acid (TLF_A_M5te)
   N-(2-Methyl-3-Chloro-5-Hydroxyphenyl)-Anthranilic Acid [cytosol] → N-(2-Methyl-3-Chloro-5-Hydroxyphenyl)-Anthranilic Acid [extracellular space]